One subsystem of KBase model GCF_000833025.1, a genome-scale metabolic model of Myroides profundi: 4 reactions and 8 genes.
The model file names no subsystems; reactions are grouped by the subsystem or pathway that their identifiers have in BiGG, VMH, KEGG or MetaCyc, so a group may be only a fragment of its pathway.

1. Cob(1)alamin transport via ABC system, EC 3.6.3.33
   H2O [cytosol] + ATP [cytosol] + Cbl [extracellular space] => ADP [cytosol] + Phosphate [cytosol] + H+ [cytosol] + Cbl [cytosol]
   Genes: MPR_RS13985 and MPR_RS13990 and MPR_RS05630 and MPR_RS11320

2. Na+/glutamate symport
   L-Glutamate [extracellular space] + Na+ [extracellular space] <=> L-Glutamate [cytosol] + Na+ [cytosol]
   Genes: MPR_RS15935 and MPR_RS16865 and MPR_RS09630 and MPR_RS15940

3. manganese transport in via proton symport, EC 2.A.55.-.-
   Mn2+ [extracellular space] + H+ [extracellular space] => Mn2+ [cytosol] + H+ [cytosol]

4. D-glucose transport via PEP:Pyr PTS
   D-Glucose [extracellular space] + Phosphoenolpyruvate [cytosol] => Pyruvate [cytosol] + D-glucose-6-phosphate [cytosol]

Genes: MPR_RS13985, MPR_RS13990, MPR_RS05630, MPR_RS11320, MPR_RS15935, MPR_RS16865, MPR_RS09630, MPR_RS15940

Subsystem: Transport, Inner Membrane